One subsystem of SRR9220580.asm1 (Gibbons-Lab/2021_microbiome_course_data), a genome-scale metabolic model of an organism or community that the file does not name: 9 reactions and 14 genes.
The model file names no subsystems; reactions are grouped by the subsystem or pathway that their identifiers have in BiGG, VMH, KEGG or MetaCyc, so a group may be only a fragment of its pathway.

- ATP + D-Galactose → ADP + D-Galactose 6-phosphate + H+ in the cytosol. A6PAG, encoded by k141_720_77.
- ATP + Beta D-Galactose → ADP + D-Galactose 6-phosphate + H+ in the cytosol. A6PAG2, encoded by k141_720_77.
- CTP + D-Fructose 6-phosphate → CDP + D-Fructose 1,6-bisphosphate + H+ in the cytosol. CD6P, encoded by k141_576_66.
- D-Fructose 1-phosphate ⇌ Dihydroxyacetone phosphate + D-Glyceraldehyde in the cytosol. D Fructose 1 phosphate D glyceraldehyde 3 phosphate lyase (EC 4.1.2.13), encoded by k141_21_249 or k141_21_26 or k141_21_365 or k141_718_412.
- D-Fructose 6-phosphate + ITP → D-Fructose 1,6-bisphosphate + H+ + IDP in the cytosol. ID6P, encoded by k141_576_66.
- GTP + H+ + D-Mannose 1-phosphate → GDP-D-mannose + Diphosphate in the cytosol. Mannose 1 phosphate guanylyltransferase (EC 2.7.7.13), encoded by k141_224_24 or k141_307_89 or k141_718_329.
- H+ [extracellular space] + L-Rhamnose [extracellular space] → H+ [cytosol] + L-Rhamnose [cytosol]. L-rhamnose transport via proton symport, encoded by k141_718_72.
- NAD+ + D-Sorbitol → D-Fructose + H+ + NADH in the cytosol. D sorbitol dehydrogenase  D fructose producing (EC 1.1.1.14, 1.1.1.15), encoded by k141_21_64 or k141_306_63 or k141_718_71 or k141_718_73.
- D-Fructose 6-phosphate + UTP → D-Fructose 1,6-bisphosphate + H+ + UDP in the cytosol. UTP:D-fructose-6-phosphate 1-phosphotransferase EC:2.7.1.11, encoded by k141_576_66.

Subsystem: Fructose and mannose metabolism